One subsystem of E_coli_ED1a (behzadk/ParaGEM), a genome-scale metabolic model of an organism or community that the file does not name: 12 reactions and 11 genes.
The model file names no subsystems; reactions are grouped by the subsystem or pathway that their identifiers have in BiGG, VMH, KEGG or MetaCyc, so a group may be only a fragment of its pathway.

reaction | equation | compartment | EC | gene rule | PMID
Murein D,D-carboxypeptidase (murein5p3p) (periplasm) | H2O + Two linked disacharide pentapeptide and tripeptide murein units (uncrosslinked, middle of chain) => D-Alanine + Two linked disacharide tetrapeptide and tripeptide murein units (uncrosslinked, middle of chain) | periplasm | 3.4.16.4 | CAR06836_1 or CAR07008_1 or CAR08547_2 or CAR09982_2 | -
Murein L,D-carboxypeptidase (murein4p3p) (periplasm) | H2O + Two linked disacharide tetrapeptide and tripeptide murein units (uncrosslinked, middle of chain) => D-Alanine + Two linked disacharide tripeptide murein units (uncrosslinked, middle of chain) | periplasm | 3.4.17.13 | - | -
Murein polymerizing transglycosylase | 2 Undecaprenyl-diphospho-N-acetylmuramoyl-(N-acetylglucosamine)-L-ala-D-glu-meso-2,6-diaminopimeloyl-D-ala-D-ala [cytosol] => 2 H+ [cytosol] + 2 Undecaprenyl diphosphate [cytosol] + Two linked disacharide pentapeptide murein units (uncrosslinked, middle of chain) [periplasm] | several | - | CAR06376_1 or CAR09119_2 or CAR10046_1 or CAV17957_1 or (CAR06376_1 and CAR07414_1) or (CAR07414_1 and CAR09119_2) or (CAR07414_1 and CAR10046_1) | -
Murein crosslinking transpeptidase 1A:(A2pm->D-ala) (periplasm) | Two linked disacharide pentapeptide murein units (uncrosslinked, middle of chain) => D-Alanine + Two disacharide linked murein units, pentapeptide crosslinked tetrapeptide (A2pm->D-ala) (middle of chain) | periplasm | - | CAR06308_1 or CAR06376_1 or CAR06839_1 or CAR10046_1 | -
Murein D,D-carboxypeptidase (murein5px4p) (periplasm) | H2O + Two disacharide linked murein units, pentapeptide crosslinked tetrapeptide (A2pm->D-ala) (middle of chain) => D-Alanine + Two disacharide linked murein units, tetrapeptide corsslinked tetrapeptide (A2pm->D-ala) (middle of chain) | periplasm | 3.4.16.4 | CAR06836_1 or CAR07008_1 or CAR08547_2 or CAR09982_2 | -
Murein L,D-carboxypeptidase (murein5px4p) (periplasm) | H2O + Two disacharide linked murein units, pentapeptide crosslinked tetrapeptide (A2pm->D-ala) (middle of chain) => D-Alanyl-D-alanine + Two disacharide linked murein units, tripeptide crosslinked tetrapeptide (A2pm->D-ala) (middle of chain) | periplasm | 3.4.17.13 | - | -
Murein crosslinking transpeptidase 1B:(A2pm->A2pm) (periplasm) | Two linked disacharide pentapeptide murein units (uncrosslinked, middle of chain) => D-Alanyl-D-alanine + Two disacharide linked murein units, pentapeptide corsslinked tripeptide (A2pm->A2pm) (middle of chain) | periplasm | - | CAR06376_1 or CAR10046_1 | -
Murein D,D-carboxypeptidase (murein5p5p) (periplasm) | H2O + Two linked disacharide pentapeptide murein units (uncrosslinked, middle of chain) => D-Alanine + Two linked disacharide pentapeptide and tetrapeptide murein units (uncrosslinked, middle of chain) | periplasm | 3.4.16.4 | CAR06836_1 or CAR07008_1 or CAR08547_2 or CAR09982_2 | -
Murein D,D-carboxypeptidase (murein5p4p) (periplasm) | H2O + Two linked disacharide pentapeptide and tetrapeptide murein units (uncrosslinked, middle of chain) => D-Alanine + Two linked disacharide tetrapeptide murein units (uncrosslinked, middle of chain) | periplasm | 3.4.16.4 | CAR06836_1 or CAR07008_1 or CAR08547_2 or CAR09982_2 | -
Murein polymerizing transglycosylase 2 (three linked units) | Undecaprenyl-diphospho-N-acetylmuramoyl-(N-acetylglucosamine)-L-ala-D-glu-meso-2,6-diaminopimeloyl-D-ala-D-ala [cytosol] + Two linked disacharide pentapeptide murein units (uncrosslinked, middle of chain) [periplasm] => H+ [cytosol] + Undecaprenyl diphosphate [cytosol] + Three linked disacharide pentapeptide murein units (uncrosslinked, middle of chain) [periplasm] | several | - | CAR06376_1 or CAR09119_2 or CAR10046_1 or CAV17957_1 or (CAR06376_1 and CAR07414_1) or (CAR07414_1 and CAR09119_2) or (CAR07414_1 and CAR10046_1) | -
Murein crosslinking transpeptidase 1A:(A2pm->D-ala) (periplasm) | Three linked disacharide pentapeptide murein units (uncrosslinked, middle of chain) => 2 D-Alanine + Three disacharide linked murein units (pentapeptide crosslinked tetrapeptide (A2pm->D-ala) tetrapeptide corsslinked tetrapeptide (A2pm->D-ala)) (middle of chain) | periplasm | - | CAR06308_1 or CAR06376_1 or CAR06839_1 or CAR10046_1 | -
Murein D,D-carboxypeptidase (murein5px4px4p) (periplasm) | H2O + Three disacharide linked murein units (pentapeptide crosslinked tetrapeptide (A2pm->D-ala) tetrapeptide corsslinked tetrapeptide (A2pm->D-ala)) (middle of chain) => D-Alanine + Three disacharide linked murein units (tetrapeptide crosslinked tetrapeptide (A2pm->D-ala) & tetrapeptide corsslinked tetrapeptide (A2pm->D-ala)) (middle of chain) | periplasm | 3.4.16.4 | CAR06836_1 or CAR07008_1 or CAR08547_2 or CAR09982_2 | -

Genes: CAR06308_1, CAR06376_1, CAR06839_1, CAR10046_1, CAR06836_1, CAR07008_1, CAR08547_2, CAR09982_2, CAR09119_2, CAV17957_1, CAR07414_1

Subsystem: Murein Biosynthesis